Oscillatoria-nigro-viridis (paromita98/RECONSTRUCTION-OF-GENOME-SCALE-METABOLIC-MODEL): IMPSYN-HIGH-HCO3
Organism: an organism or community that the file does not name
6 reactions and 4 genes.

- Adenylosuccinate <=> AMP + Fumarate in the cytosol. N6-(1,2-dicarboxyethyl)AMP AMP-lyase (fumarate-forming) (EC 4.3.2.2), encoded by NC_019729_1_2080975_2082267. KEGG R01083; MetaNetX MNXR95493.
- SAICAR <=> H+ + Fumarate + AICAR in the cytosol. 1-(5'-Phosphoribosyl)-5-amino-4-(N-succinocarboxamide)-imidazole AMP-lyase (EC 4.3.2.2), encoded by NC_019729_1_2080975_2082267. MetaNetX MNXR95494.
- 10-Formyltetrahydrofolate + AICAR <=> Tetrahydrofolate + FAICAR in the cytosol. 10-Formyltetrahydrofolate:5'-phosphoribosyl-5-amino-4-imidazolecarboxamide formyltransferase (EC 2.1.2.3), encoded by NC_019729_1_5631702_5633243. KEGG R04560; MetaNetX MNXR95639.
- H2O + IMP <=> FAICAR in the cytosol. IMP 1,2-hydrolase (decyclizing) (EC 3.5.4.10), encoded by NC_019729_1_5631702_5633243. KEGG R01127; MetaNetX MNXR100783.
- ATP + H2CO3 + AIR => Phosphate + H+ + ADP + 5'-Phosphoribosyl-4-carboxy-5-aminoimidazole in the cytosol. NCAIR synthetase and NCAIR mutase, encoded by NC_019729_1_5657409_5658155.
- ATP + L-Aspartate + 5'-Phosphoribosyl-4-carboxy-5-aminoimidazole => Phosphate + H+ + ADP + SAICAR in the cytosol. 1-(5-Phosphoribosyl)-5-amino-4-carboxyimidazole:L-aspartate ligase (ADP-forming) (EC 6.3.2.6), encoded by NC_019729_1_5242657_5243367. MetaNetX MNXR103158.

Genes: NC_019729_1_2080975_2082267, NC_019729_1_5631702_5633243, NC_019729_1_5242657_5243367, NC_019729_1_5657409_5658155